One subsystem of AGORA2 Helicobacter pylori GAM42Ai, a genome-scale metabolic model of Helicobacter pylori GAM42Ai, version 2.01: 18 reactions and 3 genes.
Reactions are grouped by the subsystem they have in other AGORA2 strains.

1. Hydrolysis of L-alanyl-L-aspartate, EC 3.4.11.23
   L-alanyl-L-aspartate + H2O <-> L-alanine + L-aspartate  (cytoplasm)
   Genes: WP_001930119.1 or HMPREF1424_RS09775 or HMPREF1424_RS03370

2. Hydrolysis of L-alanyl-L-glutamine, EC 3.4.11.23
   L-alanyl-L-glutamine + H2O <-> L-alanine + L-glutamine  (cytoplasm)
   Genes: HMPREF1424_RS09775 or WP_001930119.1 or HMPREF1424_RS03370

3. Hydrolysis of L-alanyl-L-glutamate, EC 3.4.11.23
   L-alanyl-L-glutamate + H2O <-> L-alanine + L-glutamate  (cytoplasm)
   Genes: WP_001930119.1 or HMPREF1424_RS09775 or HMPREF1424_RS03370

4. Hydrolysis of L-alanylglycine, EC 3.4.11.23
   L-alanylglycine + H2O <-> L-alanine + Glycine  (cytoplasm)
   Genes: WP_001930119.1 or HMPREF1424_RS09775 or HMPREF1424_RS03370

5. Hydrolysis of L-alanyl-L-histidine, EC 3.4.11.23
   L-alanyl-L-histidine + H2O <-> L-alanine + L-histidine  (cytoplasm)
   Genes: HMPREF1424_RS09775 or WP_001930119.1 or HMPREF1424_RS03370

6. Hydrolysis of L-alanyl-L-leucine, EC 3.4.11.23
   L-alanyl-L-leucine + H2O <-> L-alanine + L-leucine  (cytoplasm)
   Genes: WP_001930119.1 or HMPREF1424_RS09775 or HMPREF1424_RS03370

7. Hydrolysis of L-alanyl-L-threonine, EC 3.4.11.23
   L-alanyl-L-threonine + H2O <-> L-alanine + L-threonine  (cytoplasm)
   Genes: WP_001930119.1 or HMPREF1424_RS09775 or HMPREF1424_RS03370

8. Hydrolysis of L-methionyl-L-alanine, EC 3.4.11.23
   H2O + L-methionyl-L-alanine <-> L-alanine + L-methionine  (cytoplasm)
   Genes: HMPREF1424_RS09775 or WP_001930119.1 or HMPREF1424_RS03370

9. Hydrolysis of Glycyl-L-methionine, EC 3.4.11.23
   Glycyl-L-methionine + H2O <-> Glycine + L-methionine  (cytoplasm)
   Genes: WP_001930119.1 or HMPREF1424_RS09775 or HMPREF1424_RS03370

10. Hydrolysis of Glycyl-L-asparagine, EC 3.4.11.23
   Glycyl-L-asparagine + H2O <-> L-asparagine + Glycine  (cytoplasm)
   Genes: HMPREF1424_RS09775 or WP_001930119.1 or HMPREF1424_RS03370

11. Hydrolysis of Glycyl-L-aspartate, EC 3.4.11.23
   Glycyl-L-aspartate + H2O <-> L-aspartate + Glycine  (cytoplasm)
   Genes: HMPREF1424_RS09775 or WP_001930119.1 or HMPREF1424_RS03370

12. Hydrolysis of Glycyl-L-glutamine, EC 3.4.11.23
   Glycyl-L-glutamine + H2O <-> L-glutamine + Glycine  (cytoplasm)
   Genes: HMPREF1424_RS09775 or WP_001930119.1 or HMPREF1424_RS03370

13. Hydrolysis of Glycyl-L-glutamate, EC 3.4.11.23
   Glycyl-L-glutamate + H2O <-> L-glutamate + Glycine  (cytoplasm)
   Genes: HMPREF1424_RS09775 or WP_001930119.1 or HMPREF1424_RS03370

14. Hydrolysis of Glycylleucine, EC 3.4.11.2
   Glycylleucine + H2O <-> Glycine + L-leucine  (cytoplasm)
   Genes: WP_001930119.1 or HMPREF1424_RS09775 or HMPREF1424_RS03370

15. Hydrolysis of Glycylphenylalanine, EC 3.4.11.2
   Glycylphenylalanine + H2O <-> Glycine + L-phenylalanine  (cytoplasm)
   Genes: HMPREF1424_RS09775 or WP_001930119.1 or HMPREF1424_RS03370

16. Hydrolysis of Prolylglycine, EC 3.4.13.18
   Glycylproline + H2O <-> Glycine + L-proline  (cytoplasm)
   Genes: WP_001930119.1 or HMPREF1424_RS09775 or HMPREF1424_RS03370

17. Hydrolysis of Glycyl-L-tyrosine, EC 3.4.11.23
   Glycyl-L-tyrosine + H2O <-> Glycine + L-tyrosine  (cytoplasm)
   Genes: WP_001930119.1 or HMPREF1424_RS09775 or HMPREF1424_RS03370

18. Gly-Cys aminopeptidase
   Gly-Cys + H2O -> L-cysteine + Glycine  (cytoplasm)
   Genes: WP_001930119.1 or HMPREF1424_RS09775 or HMPREF1424_RS03370

Genes: WP_001930119.1, HMPREF1424_RS09775, HMPREF1424_RS03370

Subsystem: Peptide metabolism